BA (cumbof/muODE): glutaminyl-tRNAgln biosynthesis via transamidation
Organism: an organism or community that the file does not name
5 reactions and 3 genes.

1. L-Glutamine amidohydrolase, EC 3.5.1.38, 3.5.1.2
   H2O + L-Glutamine => L-Glutamate + NH3  (cytosol)
   Genes: AP009256_1_1166 or AP009256_1_60
   KEGG R00256; MetaNetX MNXR100030

2. L-Glutamate:tRNA(Glu) ligase (AMP-forming), EC 6.1.1.17
   ATP + L-Glutamate + tRNA-Glu => PPi + H+ + AMP + L-Glutamyl-tRNA-Glu  (cytosol)
   Genes: AP009256_1_185
   KEGG R05578; MetaNetX MNXR100295

3. L-Asparagine amidohydrolase, EC 3.5.1.38, 3.5.1.2
   H2O + L-Asparagine => NH3 + L-Aspartate  (cytosol)
   Genes: AP009256_1_1166 or AP009256_1_60
   KEGG R00485; MetaNetX MNXR96056

4. L-Aspartate ammonia-lyase, EC 3.5.1.38, 3.5.1.2
   L-Aspartate => NH3 + Fumarate  (cytosol)
   Genes: AP009256_1_1166 or AP009256_1_60
   KEGG R00490; MetaNetX MNXR96099

5. D-Glutamine amidohydrolase, EC 3.5.1.38, 3.5.1.2
   H2O + D-Glutamine => NH3 + D-Glutamate  (cytosol)
   Genes: AP009256_1_1166 or AP009256_1_60
   KEGG R01579; MetaNetX MNXR107063

Genes: AP009256_1_1166, AP009256_1_60, AP009256_1_185